One subsystem of SRR9205575.asm1 (Gibbons-Lab/2021_microbiome_course_data), a genome-scale metabolic model of an organism or community that the file does not name: 3 reactions and 2 genes.
The model file names no subsystems; reactions are grouped by the subsystem or pathway that their identifiers have in BiGG, VMH, KEGG or MetaCyc, so a group may be only a fragment of its pathway.

- (S)-3-Methyl-2-oxopentanoate + L-Glutamate ⇌ 2-Oxoglutarate + L-Isoleucine in the cytosol. Branched-chain-amino-acid transaminase, encoded by k141_16_52.
- (S)-3-Methyl-2-oxopentanoate + Coenzyme A + 4 H+ + Nicotinamide adenine dinucleotide → CO2 + 2-methylbutanoyl-CoA + Nicotinamide adenine dinucleotide - reduced in the cytosol. OIVD2E, no gene assigned.
- 3-Methyl-2-oxobutanoate + Coenzyme A + Oxidized ferredoxin → CO2 + Reduced ferredoxin + H+ + Isobutyryl-CoA in the cytosol. VOR2bE, encoded by k141_41_204.

Subsystem: Stickland Reaction